Alternate Carbon Metabolism in Virgibacillus massiliensis Vm 5
Subsystem of EMBL GEMs Virgibacillus massiliensis Vm 5, a genome-scale metabolic model of Virgibacillus massiliensis Vm 5. It holds 115 reactions and 102 genes.
The model file names no subsystems; reactions are grouped by the subsystem or pathway that their identifiers have in BiGG, VMH, KEGG or MetaCyc, so a group may be only a fragment of its pathway.

reaction | equation | compartment | EC | gene rule | PMID
2DGLCNRx: 2-dehydro-D-gluconate reductase (NADH) | H+ + Nicotinamide adenine dinucleotide - reduced + 2-Dehydro-D-gluconate → D-Gluconate + Nicotinamide adenine dinucleotide | cytosol | - | WP_038246417.1 | -
5DGLCNR: 5-dehydro-D-gluconate reductase | 5-Dehydro-D-gluconate + H+ + Nicotinamide adenine dinucleotide phosphate - reduced ⇌ D-Gluconate + Nicotinamide adenine dinucleotide phosphate | cytosol | 1.1.1.69 | WP_021290207.1 or WP_038243151.1 | -
GNK: Gluconokinase | ATP + D-Gluconate → 6-Phospho-D-gluconate + ADP + H+ | cytosol | 2.7.1.12 | WP_021289943.1 | -
2DGLCNRy: 2-dehydro-D-gluconate reductase (NADPH) | H+ + Nicotinamide adenine dinucleotide phosphate - reduced + 2-Dehydro-D-gluconate → D-Gluconate + Nicotinamide adenine dinucleotide phosphate | cytosol | 1.1.1.215 | WP_038246417.1 | -
2HH24DDH1: 2hh24dd hydratase | H2O + 2-Hydroxyhepta-2-4-dienedioate → 2,4-Dihydroxyhept-2-enedioate | cytosol | - | WP_038245594.1 | -
DHEDAA: 2,4-dihydroxyhept-2-ene-1,7-dioic acid aldolase | 2,4-Dihydroxyhept-2-enedioate → Pyruvate + Succinic semialdehyde | cytosol | 4.1.2.52 | - | -
MCITL2: Methylisocitrate lyase | Methylisocitrate ⇌ Pyruvate + Succinate | cytosol | 4.1.3.30 | WP_021290680.1 or WP_038242768.1 | -
3HCINNMH: 3-hydroxycinnamate hydroxylase | 3-hydroxycinnamic acid + H+ + Nicotinamide adenine dinucleotide - reduced + O2 → 2,3-dihydroxicinnamic acid + H2O + Nicotinamide adenine dinucleotide | cytosol | 1.14.13.127 | WP_021290525.1 | -
DHCINDO: 2,3-dihydroxycinnamate 1,2-dioxygenase | 2,3-dihydroxicinnamic acid + O2 → H+ + 2-hydroxy-6-ketononatrienedioate | cytosol | 1.13.11.16 | - | -
HKNTDH: 2-hydroxy-6-ketononotrienedioate hydrolase | H2O + 2-hydroxy-6-ketononatrienedioate → Fumarate + H+ + 2-Oxopent-4-enoate | cytosol | 3.7.1.14 | - | -
OP4ENH: 2-oxopent-4-enoate hydratase | H2O + 2-Oxopent-4-enoate → 4-Hydroxy-2-oxopentanoate | cytosol | 4.2.1.80 | WP_038245594.1 | -
HOPNTAL: 4-hydroxy-2-oxopentanoate aldolase | 4-Hydroxy-2-oxopentanoate → Acetaldehyde + Pyruvate | cytosol | 4.1.3.39 | - | -
ALDD2x: Aldehyde dehydrogenase (acetaldehyde, NAD) | Acetaldehyde + H2O + Nicotinamide adenine dinucleotide → Acetate + 2 H+ + Nicotinamide adenine dinucleotide - reduced | cytosol | 1.2.1.5 | WP_021289135.1 or WP_021289152.1 or WP_021291187.1 or WP_038241577.1 or WP_038244634.1 or WP_038247419.1 or (WP_021291187.1 and WP_038244634.1) | -
ALDD2y: Aldehyde dehydrogenase (acetaldehyde, NADP) | Acetaldehyde + H2O + Nicotinamide adenine dinucleotide phosphate → Acetate + 2 H+ + Nicotinamide adenine dinucleotide phosphate - reduced | cytosol | 1.2.1.5 | WP_021289135.1 or WP_038245973.1 | -
AB6PGH: Arbutin 6-phosphate glucohydrolase | Arbutin 6-phosphate + H2O → D-Glucose 6-phosphate + Hydroquinone | cytosol | 3.2.1.86 | WP_021289373.1 or WP_021290238.1 | -
PGMT: Phosphoglucomutase | D-Glucose 1-phosphate ⇌ D-Glucose 6-phosphate | cytosol | 5.4.2.5 | WP_021290413.1 or WP_031334859.1 | -
TRE6PS: Alpha,alpha-trehalose-phosphate synthase (UDP-forming) | D-Glucose 6-phosphate + UDPglucose → H+ + Alpha,alpha'-Trehalose 6-phosphate + UDP | cytosol | 2.4.1.15 | - | -
ACM6PH: N-acetylmuramate 6-phosphate hydrolase | N-acetylmuramate 6-phosphate + H2O → N-Acetyl-D-glucosamine 6-phosphate + D-Lactate | cytosol | 4.2.1.126 | WP_038246329.1 | -
AGDC: N-acetylglucosamine-6-phosphate deacetylase | N-Acetyl-D-glucosamine 6-phosphate + H2O → Acetate + D-Glucosamine 6-phosphate | cytosol | 3.5.1.25 | WP_038242951.1 or WP_038245506.1 | -
G6PDA: Glucosamine-6-phosphate deaminase | D-Glucosamine 6-phosphate + H2O → D-Fructose 6-phosphate + Ammonium | cytosol | 3.5.99.6 | WP_021289119.1 or WP_021289674.1 | -
M1PD: Mannitol-1-phosphate 5-dehydrogenase | D-Mannitol 1-phosphate + Nicotinamide adenine dinucleotide ⇌ D-Fructose 6-phosphate + H+ + Nicotinamide adenine dinucleotide - reduced | cytosol | 1.1.1.17 | WP_038242498.1 | -
MAN6PI: Mannose-6-phosphate isomerase | D-Mannose 6-phosphate ⇌ D-Fructose 6-phosphate | cytosol | 5.3.1.8 | WP_038242653.1 | -
SBTPD: Sorbitol-6-phosphate dehydrogenase | Nicotinamide adenine dinucleotide + D-Sorbitol 6-phosphate ⇌ D-Fructose 6-phosphate + H+ + Nicotinamide adenine dinucleotide - reduced | cytosol | 1.1.1.140 | WP_038245833.1 | -
AMANAPEr: N-acetylmannosamine 6-phosphate epimerase | N-Acetyl-D-mannosamine 6-phosphate ⇌ N-Acetyl-D-glucosamine 6-phosphate | cytosol | 5.1.3.9 | WP_021289270.1 | -
ACNML: N-Acetylneuraminate lyase | N-Acetylneuraminate → N-Acetyl-D-mannosamine + Pyruvate | cytosol | 4.1.3.3 | WP_038242823.1 | -
AMANK: N-acetyl-D-mannosamine kinase | N-Acetyl-D-mannosamine + ATP → N-Acetyl-D-mannosamine 6-phosphate + ADP + H+ | cytosol | 2.7.1.60 | WP_021289069.1 | -
ADNUC: Adenosine hydrolase | Adenosine + H2O → Adenine + D-Ribose | cytosol | 3.2.2.8 | WP_021292031.1 | -
RBK: Ribokinase | ATP + D-Ribose → ADP + H+ + Alpha-D-Ribose 5-phosphate | cytosol | 2.7.1.15 | WP_038242703.1 | -
PPM: Phosphopentomutase | Alpha-D-Ribose 1-phosphate ⇌ Alpha-D-Ribose 5-phosphate | cytosol | 5.4.2, 5.4.2.2, 5.4.2.7 | WP_021291201.1 or WP_021291794.1 | -
ALCD19: Alcohol dehydrogenase (glycerol) | D-Glyceraldehyde + H+ + Nicotinamide adenine dinucleotide - reduced ⇌ Glycerol + Nicotinamide adenine dinucleotide | cytosol | 1.1.1.72 | WP_021289294.1 | -
GLYCDx: Glycerol dehydrogenase | Glycerol + Nicotinamide adenine dinucleotide → Dihydroxyacetone + H+ + Nicotinamide adenine dinucleotide - reduced | cytosol | 1.1.1.6 | WP_021289387.1 | -
GLYK: Glycerol kinase | ATP + Glycerol → ADP + Glycerol 3-phosphate + H+ | cytosol | 2.7.1.30 | WP_021289222.1 | -
ALDD19xr: Aldehyde dehydrogenase (phenylacetaldehyde, NAD) | H2O + Nicotinamide adenine dinucleotide + Phenylacetaldehyde ⇌ 2 H+ + Nicotinamide adenine dinucleotide - reduced + Phenylacetic acid | cytosol | 1.2.1.5 | WP_038245973.1 | -
ALDD3y: Aldehyde dehydrogenase (propanal, NADP) | H2O + Nicotinamide adenine dinucleotide phosphate + Propanal → 2 H+ + Nicotinamide adenine dinucleotide phosphate - reduced + Propionate (n-C3:0) | cytosol | - | WP_021289135.1 | -
ACCOAL: Acetate-CoA ligase (ADP-forming) | ATP + Coenzyme A + Propionate (n-C3:0) → ADP + Phosphate + Propanoyl-CoA | cytosol | 6.2.1.13 | WP_038245809.1 | -
MCITS: 2-methylcitrate synthase | H2O + Oxaloacetate + Propanoyl-CoA → 2-Methylcitrate + Coenzyme A + H+ | cytosol | 2.3.3.5 | WP_021290682.1 | -
MCITD: 2-methylcitrate dehydratase | 2-Methylcitrate → Cis-2-Methylaconitate + H2O | cytosol | 4.2.1.79 | - | -
MICITDr: 2-methylisocitrate dehydratase | Cis-2-Methylaconitate + H2O ⇌ Methylisocitrate | cytosol | 4.2.1.99 | WP_038245805.1 | -
PTA2: Phosphate acetyltransferase | Phosphate + Propanoyl-CoA → Coenzyme A + Propanoyl phosphate | cytosol | 2.3.1.8 | WP_021289866.1 | -
PPAKr: Propionate kinase | ADP + Propanoyl phosphate ⇌ ATP + Propionate (n-C3:0) | cytosol | 2.7.2.15 | WP_021290855.1 | -
ALDD4: Aldehyde dehydrogenase (butanal, NAD) | Butanal + H2O + Nicotinamide adenine dinucleotide → Butyrate (n-C4:0) + 2 H+ + Nicotinamide adenine dinucleotide - reduced | cytosol | - | WP_021289152.1 or WP_038241577.1 | -
ALLTAMH: Allantoate amidohydrolase | Allantoate + 2 H+ + 2 H2O → CO2 + 2 Ammonium + (-)-Ureidoglycolate | cytosol | 3.5.3.9 | WP_021292441.1 or WP_081856104.1 | -
ARABDI: L-fucose isomerase | D Arabinose ⇌ D-Ribulose | cytosol | 5.3.1.3 | WP_038244178.1 | -
ARAI: L-arabinose isomerase | L-Arabinose ⇌ L-Ribulose | cytosol | 5.3.1.4 | WP_038245565.1 | -
RBK_L1: L-ribulokinase (L-ribulose) | ATP + L-Ribulose → ADP + H+ + L-Ribulose 5-phosphate | cytosol | 2.7.1.16 | WP_038245567.1 or WP_038245794.1 | -
RBP4E: L-ribulose-phosphate 4-epimerase | L-Ribulose 5-phosphate ⇌ D-Xylulose 5-phosphate | cytosol | 5.1.3.4 | WP_038245568.1 | -
ARGDr: Arginine deiminase | L-Arginine + H2O → L-Citrulline + Ammonium | cytosol | 3.5.3.6 | WP_021288626.1 or WP_038241814.1 | -
BGLA1: 6-phospho-beta-glucosidase | H2O + 6pgg c → D-Glucose 6-phosphate + D-Glucose | cytosol | - | WP_021289373.1 or WP_021290238.1 | -
XYLI2: Xylose isomerase | D-Glucose ⇌ D-Fructose | cytosol | 5.3.1.5 | WP_021289610.1 | -
HEX7: Hexokinase (D-fructose:ATP) | ATP + D-Fructose → ADP + D-Fructose 6-phosphate + H+ | cytosol | 2.7.1.4 | WP_021289273.1 | -
CDGUNPD: 3,5-cyclic-nucleotide phosphodiesterase | H2O + Cyclic diguanosine monophosphate → H+ + 5-Phosphoguanylyl(3->5)guanosine | cytosol | - | WP_021288612.1 or WP_021289374.1 or WP_021290282.1 or WP_038241967.1 or WP_081856138.1 | -
CYTDH: Cytidine hydrolase | Cytidine + H2O → Cytosine + D-Ribose | cytosol | 3.2.2.8 | WP_021292031.1 or WP_021292032.1 or WP_038243044.1 | -
DRBK: Deoxyribokinase | ATP + Deoxyribose → 2-Deoxy-D-ribose 5-phosphate + ADP + H+ | cytosol | 2.7.1.15 | WP_038242703.1 | -
DRPA: Deoxyribose-phosphate aldolase | 2-Deoxy-D-ribose 5-phosphate → Acetaldehyde + Glyceraldehyde 3-phosphate | cytosol | 4.1.2.4 | WP_038243718.1 | -
TGBPA: Tagatose-bisphosphate aldolase | D-Tagatose 1,6-biphosphate ⇌ Dihydroxyacetone phosphate + Glyceraldehyde 3-phosphate | cytosol | 4.1.2.40 | - | -
ALKP: Alkaline phosphatase | Dihydroxyacetone phosphate + H2O → Dihydroxyacetone + Phosphate | cytosol | 3.1.3.2 | WP_038242752.1 or WP_051739264.1 | -
RMPA: Rhamnulose-1-phosphate aldolase | L-Rhamnulose 1-phosphate ⇌ Dihydroxyacetone phosphate + L-Lactaldehyde | cytosol | 4.1.2.19 | - | -
LCADi: Lactaldehyde dehydrogenase | H2O + L-Lactaldehyde + Nicotinamide adenine dinucleotide → 2 H+ + L-Lactate + Nicotinamide adenine dinucleotide - reduced | cytosol | 1.2.1.22 | WP_021289135.1 or WP_021289152.1 or WP_038241577.1 | -
LCARS: Lacaldehyde reductase (S-propane-1,2-diol forming) | H+ + L-Lactaldehyde + Nicotinamide adenine dinucleotide - reduced ⇌ (S)-Propane-1,2-diol + Nicotinamide adenine dinucleotide | cytosol | 1.1.1.77 | WP_021291187.1 or WP_038245985.1 | -
PPM2: Phosphopentomutase 2 (deoxyribose) | 2-Deoxy-D-ribose 1-phosphate ⇌ 2-Deoxy-D-ribose 5-phosphate | cytosol | 5.4.2.7 | WP_021291201.1 | -
FFSD: Beta-fructofuranosidase | H2O + Sucrose 6-phosphate → D-Fructose + D-Glucose 6-phosphate | cytosol | 3.2.1.26 | - | -
FORCT: Formyl-CoA Transferase | Formyl-CoA + Oxalate ⇌ Formate + Oxalyl-CoA | cytosol | 2.8.3.16 | WP_031335037.1 | -
FRUK: Fructose-1-phosphate kinase | ATP + D-Fructose 1-phosphate → ADP + D-Fructose 1,6-bisphosphate + H+ | cytosol | 2.7.1.56 | WP_021288721.1 | -
GALCTD: Galactarate dehydratase | D-Galactarate → 5-Dehydro-4-deoxy-D-glucarate + H2O | cytosol | 4.2.1.42 | WP_021290451.1 | -
GLCRAL: 5-dehydro-4-deoxyglucarate aldolase | 5-Dehydro-4-deoxy-D-glucarate → 2-Hydroxy-3-oxopropanoate + Pyruvate | cytosol | 4.1.2.20 | - | -
HPYRI: Hydroxypyruvate isomerase | Hydroxypyruvate ⇌ 2-Hydroxy-3-oxopropanoate | cytosol | 5.3.1.22 | - | -
TRSARr: Tartronate semialdehyde reductase | 2-Hydroxy-3-oxopropanoate + H+ + Nicotinamide adenine dinucleotide - reduced ⇌ (R)-Glycerate + Nicotinamide adenine dinucleotide | cytosol | 1.1.1.60 | WP_021289366.1 | -
GALS3: A-galactosidase (melibiose) | H2O + Melibiose → D-Galactose + D-Glucose | cytosol | 3.2.1.22 | WP_021290208.1 or WP_021292311.1 | -
GALKr: Galactokinase | ATP + D-Galactose ⇌ ADP + Alpha-D-Galactose 1-phosphate + H+ | cytosol | 2.7.1.6 | WP_021289689.1 or WP_021289762.1 | -
GLCRD: Glucarate dehydratase | D-Glucarate → 5-Dehydro-4-deoxy-D-glucarate + H2O | cytosol | 4.2.1.40 | WP_021290449.1 | -
GLTPD: Galactitol-1-phosphate dehydrogenase | Galactitol 1-phosphate + Nicotinamide adenine dinucleotide ⇌ H+ + Nicotinamide adenine dinucleotide - reduced + D-Tagatose 6-phosphate | cytosol | 1.1.1.251, 1.1.1. | - | -
PFK_2: Phosphofructokinase | ATP + D-Tagatose 6-phosphate → ADP + H+ + D-Tagatose 1,6-biphosphate | cytosol | 2.7.1.56 | WP_021290875.1 or WP_038242426.1 | -
GUI1: Glucuronate isomerase (D-glucuronate) | D-Glucuronate ⇌ D-Fructuronate | cytosol | 5.3.1.12 | WP_038241704.1 | -
MANAO: Mannonate oxidoreductase | D-Mannonate + Nicotinamide adenine dinucleotide ⇌ D-Fructuronate + H+ + Nicotinamide adenine dinucleotide - reduced | cytosol | 1.1.1.57 | - | -
GUI2: Glucuronate isomerase (D-galacturonate) | D-Galacturonate ⇌ D-Tagaturonate | cytosol | 5.3.1.12 | WP_038241704.1 | -
HADPCOADH3: 3-hydroxyadipyl-CoA dehydrogenase (NAD+) | (3S)-3-Hydroxyadipyl-CoA + Nicotinamide adenine dinucleotide ⇌ H+ + Nicotinamide adenine dinucleotide - reduced + 3-Oxoadipyl-CoA | cytosol | 1.1.1.35 | - | -
HPYRRx: Hydroxypyruvate reductase (NADH) | H+ + Hydroxypyruvate + Nicotinamide adenine dinucleotide - reduced → (R)-Glycerate + Nicotinamide adenine dinucleotide | cytosol | 1.1.1.81 | WP_021288919.1 or WP_038246417.1 | -
HPYRRy: Hydroxypyruvate reductase (NADPH) | H+ + Hydroxypyruvate + Nicotinamide adenine dinucleotide phosphate - reduced → (R)-Glycerate + Nicotinamide adenine dinucleotide phosphate | cytosol | 1.1.1.81 | WP_038246417.1 | -
IDOND: L-idonate 5-dehydrogenase | 5-Dehydro-D-gluconate + H+ + Nicotinamide adenine dinucleotide - reduced ⇌ L-Idonate + Nicotinamide adenine dinucleotide | cytosol | 1.1.1.366 | WP_038245795.1 | -
IDOND2: L-indonate 5-dehydrogenase (NADP) | 5-Dehydro-D-gluconate + H+ + Nicotinamide adenine dinucleotide phosphate - reduced → L-Idonate + Nicotinamide adenine dinucleotide phosphate | cytosol | 1.1.1.264 | WP_038245795.1 | -
INOSR: Ketoinositol reductase | Myo-Inositol + Nicotinamide adenine dinucleotide phosphate ⇌ H+ + Nicotinamide adenine dinucleotide phosphate - reduced + 2-Inosose | cytosol | - | WP_038242331.1 | -
LACZ: B-galactosidase | H2O + Lactose → D-Galactose + D-Glucose | cytosol | 3.2.1.23 | WP_021289705.1 or WP_038242360.1 or WP_074436709.1 | -
LACZpp: B-galactosidase | H2O + Lactose → D-Galactose + D-Glucose | periplasm | 3.2.1.23 | WP_038242360.1 | -
MALDDH: Malate decarboxylating oxidoreductase (decarboxylating) | D-Malate + Nicotinamide adenine dinucleotide → CO2 + Nicotinamide adenine dinucleotide - reduced + Pyruvate | cytosol | 1.1.1.83 | WP_051170074.1 | -
MLTG5: Maltodextrin glucosidase (maltoheptaose) | H2O + Maltoheptaose → D-Glucose + Maltohexaose | cytosol | 3.2.1.20 | WP_021290208.1 | -
MLTG4: Maltodextrin glucosidase (maltohexaose) | H2O + Maltohexaose → D-Glucose + Maltopentaose | cytosol | 3.2.1.20 | WP_021290208.1 | -
MLTG3: Maltodextrin glucosidase (maltopentaose) | H2O + Maltopentaose → D-Glucose + Maltotetraose | cytosol | 3.2.1.74 | WP_021290208.1 | -
MLTG2: Maltodextrin glucosidase (maltotetraose) | H2O + Maltotetraose → D-Glucose + Maltotriose | cytosol | - | WP_021290208.1 or WP_038242921.1 | -
MLTG1: Maltodextrin glucosidase (maltotriose) | H2O + Maltotriose → D-Glucose + Maltose | cytosol | 3.2.1.20 | WP_021290208.1 or WP_038242921.1 | -
MMM2: Methylmalonyl-CoA mutase | Succinyl-CoA → (R)-Methylmalonyl-CoA | cytosol | 5.4.99.2 | WP_038245180.1 | -
MME: Methylmalonyl-CoA epimerase | (R)-Methylmalonyl-CoA ⇌ (S)-Methylmalonyl-CoA | cytosol | 5.1.99.1 | WP_021291183.1 | -
MMCD: Methylmalonyl-CoA decarboxylase | H+ + (S)-Methylmalonyl-CoA → CO2 + Propanoyl-CoA | cytosol | 4.1.1.9 | - | -
MNNH: D-mannonate hydrolyase | D-Mannonate → 2-Dehydro-3-deoxy-D-gluconate + H2O | cytosol | 4.2.1.8 | WP_038241702.1 | -
DDGLK: 2-dehydro-3-deoxygluconokinase | 2-Dehydro-3-deoxy-D-gluconate + ATP → 2-Dehydro-3-deoxy-D-gluconate 6-phosphate + ADP + H+ | cytosol | 2.7.1.45 | WP_021290805.1 or WP_031334979.1 | -
PGLYCP: Phosphoglycolate phosphatase | 2-Phosphoglycolate + H2O → Glycolate + Phosphate | cytosol | 3.1.3.18 | WP_031334859.1 or WP_038242977.1 | -
GLYCTO2: Glycolate oxidase | Glycolate + Ubiquinone-8 → Glyoxylate + Ubiquinol-8 | cytosol | - | WP_021290701.1 and WP_038247354.1 and WP_038247357.1 | -
GLYCTO3: Glycolate oxidase | Glycolate + Menaquinone 8 → Glyoxylate + Menaquinol 8 | cytosol | - | WP_021290701.1 and WP_038247354.1 and WP_038247357.1 | -
GLYCTO4: Glycolate oxidase | 2-Demethylmenaquinone 8 + Glycolate → 2-Demethylmenaquinol 8 + Glyoxylate | cytosol | - | WP_021290701.1 and WP_038247354.1 and WP_038247357.1 | -
PMANM: Phosphomannomutase | D-Mannose 1-phosphate ⇌ D-Mannose 6-phosphate | cytosol | 5.4.2.8 | WP_021289892.1 | -
MN6PP: Mannose 6-phosphate phosphatase | H2O + D-Mannose 6-phosphate → D-Mannose + Phosphate | cytosol | - | WP_021288922.1 | -
HEX4: Hexokinase (D-mannose:ATP) | ATP + D-Mannose → ADP + H+ + D-Mannose 6-phosphate | cytosol | 2.7.1.7 | - | -
RMI: L-rhamnose isomerase | L-Rhamnose ⇌ L-Rhamnulose | cytosol | 5.3.1.14 | WP_021288828.1 | -
RMK: Rhamnulokinase | ATP + L-Rhamnulose → ADP + H+ + L-Rhamnulose 1-phosphate | cytosol | 2.7.1.5 | WP_021288829.1 | -
UDPG4E: UDPglucose 4-epimerase | UDPglucose ⇌ UDPgalactose | cytosol | 5.1.3.2 | WP_021288785.1 or WP_038242099.1 or WP_038242374.1 | -
URIH: Uridine hydrolase | H2O + Uridine → D-Ribose + Uracil | cytosol | 3.2.2.3 | WP_021292031.1 or WP_021292032.1 or WP_038243044.1 | -
VOR1b: 4-methyl-2-oxopentaoate dehydrogenase (ferredoxin) | 4-Methyl-2-oxopentanoate + Coenzyme A + Ferredoxin (oxidized form 4:2) ⇌ CO2 + H+ + Isovaleryl-CoA + Ferredoxin (reduced form 4:2) | cytosol | - | - | -
VOR3b: 3-methyl-2-oxopentanoate dehydrogenase (ferredoxin) | (S)-3-Methyl-2-oxopentanoate + Coenzyme A + Ferredoxin (oxidized form 4:2) ⇌ CO2 + H+ + 2-Methylbutanoyl-CoA + Ferredoxin (reduced form 4:2) | cytosol | - | - | -
XYLI1: Xylose isomerase | D-Xylose ⇌ D-Xylulose | cytosol | 5.3.1.5 | WP_021289610.1 | -
XYLK: Xylulokinase | ATP + D-Xylulose → ADP + H+ + D-Xylulose 5-phosphate | cytosol | 2.7.1.17 | WP_021289609.1 | -
XYLK2: L-xylulokinase | ATP + L-Xylulose → ADP + H+ + L-Xylulose 5-phosphate | cytosol | 2.7.1.53 | - | -
X5PL3E: L-xylulose 5-phosphate 3-epimerase | L-Xylulose 5-phosphate → L-Ribulose 5-phosphate | cytosol | 5.1.3.22 | WP_038245568.1 | -
GGGABADr: Gamma-glutamyl-gamma aminobutyric acid dehydrogenase | Gamma-glutamyl-gamma-butyraldehyde + H2O + Nicotinamide adenine dinucleotide phosphate ⇌ Gamma-glutamyl-gamma aminobutyric acid + 2 H+ + Nicotinamide adenine dinucleotide phosphate - reduced | cytosol | 1.2.1.- | WP_038244634.1 | -
GGGABAH: Gamma-glutamyl-gamma-aminobutyric acid hydrolase | Gamma-glutamyl-gamma aminobutyric acid + H2O → 4-Aminobutanoate + L-Glutamate | cytosol | 3.5.1.94 | - | -
GGPTRCS: Gamma glutamyl putrescine synthase | ATP + L-Glutamate + Putrescine → ADP + Gamma-glutamyl-putrescine + H+ + Phosphate | cytosol | 6.3.1.11 | - | -
GGPTRCO: Gamma glutamyl putrescine oxidase | Gamma-glutamyl-putrescine + H2O + O2 → Gamma-glutamyl-gamma-butyraldehyde + Hydrogen peroxide + Ammonium | cytosol | - | WP_051739013.1 | -

Genes: WP_038246417.1, WP_038245594.1, WP_021290525.1, WP_021290207.1, WP_038243151.1, WP_021289373.1, WP_021290238.1, WP_038245809.1, WP_038246329.1, WP_038242823.1, WP_021292031.1, WP_038242951.1, WP_038245506.1, WP_021289294.1, WP_038245973.1, WP_021289135.1, WP_021289152.1, WP_021291187.1, WP_038241577.1, WP_038244634.1, WP_038247419.1, WP_038242752.1, WP_051739264.1, WP_021292441.1, WP_081856104.1, WP_021289270.1, WP_021289069.1, WP_038244178.1, WP_038245565.1, WP_021288626.1, WP_038241814.1, WP_021288612.1, WP_021289374.1, WP_021290282.1, WP_038241967.1, WP_081856138.1, WP_021292032.1, WP_038243044.1, WP_021290805.1, WP_031334979.1, WP_038242703.1, WP_038243718.1, WP_031335037.1, WP_021288721.1, WP_021289119.1, WP_021289674.1, WP_021290451.1, WP_021289689.1, WP_021289762.1, WP_021290208.1, WP_021292311.1, WP_051739013.1, WP_021290449.1, WP_021289387.1, WP_021290701.1, WP_038247354.1, WP_038247357.1, WP_021289222.1, WP_021289943.1, WP_038241704.1, WP_021289273.1, WP_021288919.1, WP_038245795.1, WP_038242331.1, WP_021289705.1, WP_038242360.1, WP_074436709.1, WP_038245985.1, WP_038242498.1, WP_051170074.1, WP_038242653.1, WP_021290680.1, WP_038242768.1, WP_021290682.1, WP_038245805.1, WP_038242921.1, WP_021291183.1, WP_038245180.1, WP_021288922.1, WP_038241702.1, WP_021290875.1, WP_038242426.1, WP_031334859.1, WP_038242977.1, WP_021290413.1, WP_021289892.1, WP_021290855.1, WP_021291201.1, WP_021291794.1, WP_021289866.1, WP_038245567.1, WP_038245794.1, WP_038245568.1, WP_021288828.1, WP_021288829.1, WP_038245833.1, WP_021289366.1, WP_021288785.1, WP_038242099.1, WP_038242374.1, WP_021289610.1, WP_021289609.1